Pathway: Biosynthesis of amino acids - Rickettsia bellii RML369-C
KEGG pathway rbe01230
Organism: Rickettsia bellii RML369-C (Prokaryotes > Bacteria > Alphaproteobacteria > Rickettsia)
Derived from the reference map by orthology, which does not show that the pathway is active here.
Class: Pathway map

This map presents a modular architecture of the biosynthesis pathways of twenty amino acids, which may be viewed as consisting of the core part and its extensions. The core part is the KEGG module for conversion of three-carbon compounds from glyceraldehyde-3P to pyruvate, together with the pathways around serine and glycine. This KEGG module is the most conserved one in the KEGG MODULE database and is found in almost all the completely sequenced genomes. The extensions are the pathways containing the reaction modules RM001, RM033, RM032, and RM002 for biosynthesis of branched-chain amino acids (left) and basic amino acids (bottom), and the pathways for biosynthesis of histidine and aromatic amino acids (top right). It is interesting to note that the so-called essential amino acids that cannot be synthesized in human and other organisms generally appear in these extensions. Furthermore, the bottom extension of basic amino acids appears to be most divergent containing multiple pathways for lysine biosynthesis and multiple gene sets for arginine biosynthesis.

## Citrate cycle, first carbon oxidation, oxaloacetate => 2-oxoglutarate (module M00010, complete in this genome)
1. Oxaloacetate + Acetyl-CoA => Citrate. Citrate + CoA <=> Acetyl-CoA + H2O + Oxaloacetate (R00351, EC 2.3.3.1). Catalysed by citrate synthase: gltA (RBE_1325).
2. Citrate => Isocitrate. Citrate <=> cis-Aconitate + H2O (R01325, EC 4.2.1.3). Catalysed by aconitate hydratase: acnA (RBE_0098). Then: Isocitrate <=> cis-Aconitate + H2O (R01900, EC 4.2.1.3). Catalysed by aconitate hydratase: acnA. Alternatively: Citrate <=> Isocitrate (R01324, EC 4.2.1.3). Catalysed by aconitate hydratase: acnA.
3. Isocitrate => 2-Oxoglutarate. Isocitrate + NADP+ <=> Oxalosuccinate + NADPH + H+ (R01899, EC 1.1.1.42). Catalysed by isocitrate dehydrogenase: icd (RBE_0289). Then: Oxalosuccinate <=> 2-Oxoglutarate + CO2 (R00268, EC 1.1.1.42). Catalysed by isocitrate dehydrogenase: icd. Alternatively: Isocitrate + NADP+ <=> 2-Oxoglutarate + CO2 + NADPH + H+ (R00267, EC 1.1.1.42). Catalysed by isocitrate dehydrogenase: icd.

## Lysine biosynthesis, succinyl-DAP pathway, aspartate => lysine (module M00016, partly present)
1. L-Aspartate => 4-Phospho-L-aspartate. ATP + L-Aspartate <=> ADP + 4-Phospho-L-aspartate (R00480, EC 2.7.2.4). Catalysed by aspartate kinase: lysC (RBE_1404).
2. 4-Phospho-L-aspartate => L-Aspartate 4-semialdehyde. L-Aspartate 4-semialdehyde + Orthophosphate + NADP+ <=> 4-Phospho-L-aspartate + NADPH + H+ (R02291, EC 1.2.1.11). Catalysed by aspartate-semialdehyde dehydrogenase: asd (RBE_0820).
3. L-Aspartate 4-semialdehyde => (2S,4S)-4-Hydroxy-2,3,4,5-tetrahydrodipicolinate. L-Aspartate 4-semialdehyde + Pyruvate <=> (2S,4S)-4-Hydroxy-2,3,4,5-tetrahydrodipicolinate + H2O (R10147, EC 4.3.3.7). Catalysed by 4-hydroxy-tetrahydrodipicolinate synthase: dapA (RBE_0740).
4. (2S,4S)-4-Hydroxy-2,3,4,5-tetrahydrodipicolinate => 2,3,4,5-Tetrahydrodipicolinate. 2,3,4,5-Tetrahydrodipicolinate + NAD+ + H2O <=> (2S,4S)-4-Hydroxy-2,3,4,5-tetrahydrodipicolinate + NADH + H+ (R04198, EC 1.17.1.8). Catalysed by 4-hydroxy-tetrahydrodipicolinate reductase: dapB (RBE_1138). Alternatively: 2,3,4,5-Tetrahydrodipicolinate + NADP+ + H2O <=> (2S,4S)-4-Hydroxy-2,3,4,5-tetrahydrodipicolinate + NADPH + H+ (R04199, EC 1.17.1.8). Catalysed by 4-hydroxy-tetrahydrodipicolinate reductase: dapB.
5. 2,3,4,5-Tetrahydrodipicolinate => N-Succinyl-2-L-amino-6-oxoheptanedioate. Succinyl-CoA + 2,3,4,5-Tetrahydrodipicolinate + H2O <=> CoA + N-Succinyl-2-L-amino-6-oxoheptanedioate (R04365, EC 2.3.1.117). Catalysed by 2,3,4,5-tetrahydropyridine-2,6-dicarboxylate N-succinyltransferase: dapD (RBE_1143).
6. N-Succinyl-2-L-amino-6-oxoheptanedioate => N-Succinyl-LL-2,6-diaminoheptanedioate. Reaction R04475. No gene is listed for this step.
7. N-Succinyl-LL-2,6-diaminoheptanedioate => LL-2,6-Diaminoheptanedioate. N-Succinyl-LL-2,6-diaminoheptanedioate + H2O <=> Succinate + LL-2,6-Diaminoheptanedioate (R02734, EC 3.5.1.18). Catalysed by succinyl-diaminopimelate desuccinylase: dapE (RBE_1420).
8. LL-2,6-Diaminoheptanedioate <=> meso-2,6-Diaminoheptanedioate (R02735, EC 5.1.1.7). Catalysed by diaminopimelate epimerase: dapF (RBE_0652).
9. meso-2,6-Diaminoheptanedioate => L-Lysine. Reaction R00451. No gene is listed for this step.

## Further reactions
  3-Methyl-2-oxobutanoic acid <=> L-Valine. L-Valine + 2-Oxoglutarate <=> 3-Methyl-2-oxobutanoic acid + L-Glutamate (R01214, EC 2.6.1.42). Catalysed by branched-chain amino acid aminotransferase: ilvE (RBE_0741).
  (S)-3-Methyl-2-oxopentanoic acid <=> L-Isoleucine. L-Isoleucine + 2-Oxoglutarate <=> (S)-3-Methyl-2-oxopentanoic acid + L-Glutamate (R02199, EC 2.6.1.42). Catalysed by branched-chain amino acid aminotransferase: ilvE.
  N-Acetyl-L-glutamate => N-Acetyl-L-glutamate 5-phosphate. ATP + N-Acetyl-L-glutamate <=> ADP + N-Acetyl-L-glutamate 5-phosphate (R02649, EC 2.7.2.8). Catalysed by acetylglutamate kinase: argB (RBE_1276).
  D-Ribulose 5-phosphate <=> D-Ribose 5-phosphate. D-Ribose 5-phosphate <=> D-Ribulose 5-phosphate (R01056, EC 5.3.1.6). Catalysed by ribose 5-phosphate isomerase B: lacA (RBE_0278).
  Phenylpyruvate => L-Phenylalanine. L-Phenylalanine + 2-Oxoglutarate <=> Phenylpyruvate + L-Glutamate (R00694, EC 2.6.1.1). Catalysed by aspartate aminotransferase: aatA (RBE_1333).
  3-(4-Hydroxyphenyl)pyruvate => L-Tyrosine. L-Tyrosine + 2-Oxoglutarate <=> 3-(4-Hydroxyphenyl)pyruvate + L-Glutamate (R00734, EC 2.6.1.1). Catalysed by aspartate aminotransferase: aatA.
  D-Ribose 5-phosphate => 5-Phospho-alpha-D-ribose 1-diphosphate. ATP + D-Ribose 5-phosphate <=> AMP + 5-Phospho-alpha-D-ribose 1-diphosphate (R01049, EC 2.7.6.1). Catalysed by ribose-phosphate pyrophosphokinase: prs (RBE_1338).
  L-Aspartate <=> Oxaloacetate. L-Aspartate + 2-Oxoglutarate <=> Oxaloacetate + L-Glutamate (R00355, EC 2.6.1.1). Catalysed by aspartate aminotransferase: aatA.
  L-Glutamate => L-Glutamine. ATP + L-Glutamate + Ammonia <=> ADP + Orthophosphate + L-Glutamine (R00253, EC 6.3.1.2). Catalysed by glutamine synthetase: glnA (RBE_0679).
  Glycine <=> L-Serine. 5,10-Methylenetetrahydrofolate + Glycine + H2O <=> Tetrahydrofolate + L-Serine (R00945, EC 2.1.2.1). Catalysed by glycine hydroxymethyltransferase: glyA (RBE_1308).
  L-Phenylalanine => L-Tyrosine. Tetrahydrobiopterin + L-Phenylalanine + Oxygen <=> Dihydrobiopterin + L-Tyrosine + H2O (R01795, EC 1.14.16.1). Catalysed by phenylalanine-4-hydroxylase: RBE_1408.
  L-Leucine <=> 4-Methyl-2-oxopentanoate. L-Leucine + 2-Oxoglutarate <=> 4-Methyl-2-oxopentanoate + L-Glutamate (R01090, EC 2.6.1.42). Catalysed by branched-chain amino acid aminotransferase: ilvE.

## Modules complete in this genome
  Citrate cycle, first carbon oxidation, oxaloacetate => 2-oxoglutarate (M00010)
  PRPP biosynthesis, ribose-5P => PRPP (M00005)
